C5-Branched dibasic acid metabolism in Streptococcus agalactiae serotype Ia (strain GD201008-001)
Subsystem of Path2Models BMID000000142526, a genome-scale metabolic model of Streptococcus agalactiae serotype Ia (strain GD201008-001). It holds 2 reactions and 2 genes.
The model assigns no subsystems; reactions are grouped by the KEGG pathway of their KEGG reaction, so a group may be only a fragment of its pathway. Arrows are two-way because the pipeline did not curate directions.

- H(+) + 2 pyruvate <-> CO(2) + 2-acetyllactate in the intracellular. pyruvate:pyruvate acetaldehydetransferase (decarboxylating) (EC 2.2.1.6, 4.1.3.18), encoded by A964_1165. KEGG R00006, R00226.
- H(+) + 2-acetyllactate <-> CO(2) + (R)-acetoin in the intracellular. 2-Acetolactate carboxy-lyase (EC 4.1.1.5), encoded by A964_1164. KEGG R02947, R02948.